ec042 (PaulineGHG/aucomana): fatty acid elongation -- saturated
Organism: an organism or community that the file does not name
5 reactions and 8 genes.

1. (3R)-hydroxymyristoyl-[acyl carrier protein] dehydratase (3-HYDROXYDECANOYL-ACP-DEHYDR-RXN)
   a (3R)-3-hydroxyacyl-[acyl-carrier protein] => H2O + a trans-2-enoyl-[acyl-carrier protein]  (cytosol)
   Genes: (EC042_1039) or (EC042_0178)

2. enoyl-[acyl-carrier-protein] reductase (NADH) (ENOYL-ACP-REDUCT-NADH-RXN)
   a trans-2-enoyl-[acyl-carrier protein] + NADH + H+ => a 2,3,4-saturated fatty acyl-[acp] + NAD+  (cytosol)
   Genes: EC042_1414

3. 3-oxoacyl-[acyl-carrier-protein] synthase III (3-OXOACYL-ACP-SYNTH-RXN)
   a 2,3,4-saturated fatty acyl-[acp] + a malonyl-[acp] + H+ => a 3-oxoacyl-[acp] + CO2 + a soluble [acyl-carrier protein]  (cytosol)
   Genes: (EC042_1161) or (EC042_1165) or (EC042_2564)

4. 3-oxoacyl-[acyl-carrier protein] reductase (3-OXOACYL-ACP-REDUCT-RXN)
   a 3-oxoacyl-[acp] + NADPH + H+ => a (3R)-3-hydroxyacyl-[acyl-carrier protein] + NADP+  (cytosol)
   Genes: (EC042_1163) or (EC042_3753)

5. 2,3,4-saturated fatty acyl-[acp] dehydrogenase (ENOYL-ACP-REDUCT-NADPH-RXN)
   NADPH + a trans-2-enoyl-[acyl-carrier protein] + H+ => a 2,3,4-saturated fatty acyl-[acp] + NADP+  (cytosol)
   Genes: EC042_1414